A KEGG organism pathway
Organism: Bacillus subtilis BSn5 (Prokaryotes > Bacteria > Bacilli > Bacillus)
Genes are placed on KEGG's reference pathway by orthology. The organism may not use every step.
Only part of this genome's gene assignments is listed here.

Genes
- BSn5_08570: preprotein translocase subunit SecA [K03070; EC 7.4.2.8]
- secE (BSn5_12075): preprotein translocase subunit SecE [K03073]
- secY (BSn5_12255): preprotein translocase subunit SecY [K03076]
- BSn5_20100: signal recognition particle protein [K03106; EC 3.6.5.4]
- yajC (BSn5_04650): preprotein translocase subunit YajC [K03210]

This pathway is Bacterial secretion system - Bacillus subtilis BSn5.
KEGG pathway bsn03070
Class: Environmental Information Processing > Membrane transport

Gram-negative bacteria secrete a wide range of proteins whose functions include biogenesis of organelles, such as pilli and flagella, nutrient acquisition, virulence, and efflux of drugs and other toxins. Six distinct secretion systems have been shown to mediate protein export through the inner and outer membranes of Gram-negative bacteria. These pathways are highly conserved throughout the Gram-negative bacterial species. In Gram-positive bacteria, secreted proteins are commonly translocated across the single membrane by the Sec pathway or the two-arginine (Tat) pathway.
